# Metabolic pathways - Marinobacterium sediminicola (part 6 of 8)
KEGG pathway msec01100
Organism: Marinobacterium sediminicola (Prokaryotes > Bacteria > other Gammaproteobacteria > Marinobacterium)
The steps and any description are KEGG's general ones. This genome's genes are matched to them by orthology.

Further reactions:
  CDP-4-dehydro-6-deoxy-D-glucose <=> CDP-4-dehydro-3,6-dideoxy-D-glucose. CDP-4-dehydro-3,6-dideoxy-D-glucose + NAD+ + H2O <=> CDP-4-dehydro-6-deoxy-D-glucose + NADH + H+ (R03391, EC 1.17.1.1). Catalysed by CDP-4-dehydro-6-deoxyglucose reductase, E3: LN244_00725, LN244_04520, LN244_04740.
  CDP-4-dehydro-6-deoxy-D-glucose <=> CDP-4-dehydro-3,6-dideoxy-D-glucose. CDP-4-dehydro-3,6-dideoxy-D-glucose + NADP+ + H2O <=> CDP-4-dehydro-6-deoxy-D-glucose + NADPH + H+ (R03392, EC 1.17.1.1). Catalysed by CDP-4-dehydro-6-deoxyglucose reductase, E3: LN244_00725, LN244_04520, LN244_04740.
  1D-myo-Inositol 3-phosphate <=> myo-Inositol. 1D-myo-Inositol 3-phosphate + H2O <=> myo-Inositol + Orthophosphate (R01187, EC 3.1.3.25). Catalysed by myo-inositol-1(or 4)-monophosphatase: LN244_03495.
  L-Arginine <=> Agmatine. L-Arginine <=> Agmatine + CO2 (R00566, EC 4.1.1.19). Catalysed by arginine decarboxylase: LN244_10440.
  N4-Acetylaminobutanal <=> 4-Acetamidobutanoate. N4-Acetylaminobutanal + NAD+ + H2O <=> 4-Acetamidobutanoate + NADH + H+ (R05050, EC 1.2.1.3). Catalysed by aldehyde dehydrogenase (NAD+): LN244_06375.
  (S)-Malate <=> Pyruvate + CO2. (S)-Malate + NADP+ <=> Pyruvate + CO2 + NADPH + H+ (R00216, EC 1.1.1.40). Catalysed by malate dehydrogenase (oxaloacetate-decarboxylating)(NADP+): LN244_01515.
  UDP-alpha-D-galactose <=> UDP-glucose. UDP-glucose <=> UDP-alpha-D-galactose (R00291, EC 5.1.3.2). Catalysed by UDP-glucose 4-epimerase: galE (LN244_11835).
  1-Acyl-sn-glycerol 3-phosphate <=> Phosphatidate. Phosphatidate + CoA <=> 1-Acyl-sn-glycerol 3-phosphate + Acyl-CoA (R02241, EC 2.3.1.51). Catalysed by 1-acyl-sn-glycerol-3-phosphate acyltransferase: LN244_15100.
  2,5-Dioxopentanoate <=> 2-Oxoglutarate. 2,5-Dioxopentanoate + NADP+ + H2O <=> 2-Oxoglutarate + NADPH + H+ (R00264, EC 1.2.1.3). Catalysed by aldehyde dehydrogenase (NAD+): LN244_06375.
  (S)-1-Pyrroline-5-carboxylate <=> L-Proline. L-Proline + NAD+ <=> (S)-1-Pyrroline-5-carboxylate + NADH + H+ (R01248, EC 1.5.1.2). Catalysed by pyrroline-5-carboxylate reductase: proC.
  Sedoheptulose 7-phosphate <=> D-glycero-alpha-D-manno-Heptose 7-phosphate (R09769, EC 5.3.1.28). Catalysed by D-sedoheptulose 7-phosphate isomerase: LN244_04400.
  Prephenate <=> Phenylpyruvate. Prephenate <=> Phenylpyruvate + H2O + CO2 (R01373, EC 4.2.1.51). Catalysed by prephenate dehydratase: LN244_06205; chorismate mutase / prephenate dehydratase: pheA.
  Phenylpyruvate <=> L-Phenylalanine. L-Phenylalanine + 2-Oxoglutarate <=> Phenylpyruvate + L-Glutamate (R00694, EC 2.6.1.1, 2.6.1.9). Catalysed by aspartate aminotransferase: LN244_02900, LN244_06840; aspartate aminotransferase: LN244_09895; histidinol-phosphate aminotransferase: hisC.
  Prephenate <=> 3-(4-Hydroxyphenyl)pyruvate. Prephenate + NAD+ <=> 3-(4-Hydroxyphenyl)pyruvate + CO2 + NADH + H+ (R01728, EC 1.3.1.12). Catalysed by cyclohexadieny/prephenate dehydrogenase / 3-phosphoshikimate 1-carboxyvinyltransferase: LN244_04260.
  Succinate semialdehyde <=> Succinate. Succinate semialdehyde + NAD+ + H2O <=> Succinate + NADH + H+ (R00713, EC 1.2.1.16). Catalysed by succinate-semialdehyde dehydrogenase / glutarate-semialdehyde dehydrogenase: LN244_04585, LN244_07225, LN244_09915, LN244_12385.
  Succinate semialdehyde <=> Succinate. Succinate semialdehyde + NADP+ + H2O <=> Succinate + NADPH + H+ (R00714, EC 1.2.1.16, 1.2.1.79). Catalysed by succinate-semialdehyde dehydrogenase / glutarate-semialdehyde dehydrogenase: LN244_04585, LN244_07225, LN244_09915, LN244_12385.
  L-Arogenate <=> L-Phenylalanine. L-Arogenate <=> L-Phenylalanine + H2O + CO2 (R00691, EC 4.2.1.51). Catalysed by prephenate dehydratase: LN244_06205; chorismate mutase / prephenate dehydratase: pheA.
  D-Glucose 1-phosphate <=> D-Glucose 6-phosphate (R08639, EC 5.4.2.2). Catalysed by phosphomannomutase / phosphoglucomutase: LN244_16110.
  Thiosulfate <=> Tetrathionate. 2 Thiosulfate + 2 Ferricytochrome c <=> Tetrathionate + 2 Ferrocytochrome c (R00029, EC 1.8.2.2). Catalysed by thiosulfate dehydrogenase: LN244_14425.
  Hexadecanoic acid <=> Palmitoyl-CoA. ATP + Hexadecanoic acid + CoA <=> AMP + Palmitoyl-CoA + Diphosphate (R01280, EC 6.2.1.3). Catalysed by long-chain-fatty-acid---CoA ligase: LN244_07695, LN244_09325.
  D-Ribose 5-phosphate <=> 5-Phospho-alpha-D-ribose 1-diphosphate. ATP + D-Ribose 5-phosphate <=> AMP + 5-Phospho-alpha-D-ribose 1-diphosphate (R01049, EC 2.7.6.1). Catalysed by ribose-phosphate pyrophosphokinase: LN244_02725, LN244_13040.
  Thiosulfate <=> Sulfate. Thiosulfate + 5 H2O + 8 Ferricytochrome c <=> 2 Sulfate + 8 Ferrocytochrome c + 10 H+ (R10151). Catalysed by L-cysteine S-thiosulfotransferase: soxA (LN244_09730); L-cysteine S-thiosulfotransferase: soxX (LN244_09745); S-sulfosulfanyl-L-cysteine sulfohydrolase: soxB (LN244_09720); sulfur-oxidizing protein SoxY: LN244_08375, soxY (LN244_09740); sulfur-oxidizing protein SoxZ: soxZ (LN244_09735).
  2-Oxoadipate <=> Glutaryl-CoA. 2-Oxoadipate + CoA + NAD+ <=> Glutaryl-CoA + CO2 + NADH + H+ (R01933, EC 1.2.1.-). Catalysed by dihydrolipoyl dehydrogenase: lpdA; 2-oxoglutarate dehydrogenase E2 component (dihydrolipoamide succinyltransferase): odhB.
  Malonyl-[acyl-carrier protein] + Hexadecanoyl-[acp] <=> 3-Oxostearoyl-[acp]. Hexadecanoyl-[acp] + Malonyl-[acyl-carrier protein] <=> 3-Oxostearoyl-[acp] + Acyl-carrier protein + CO2 (R07762, EC 2.3.1.179, 2.3.1.41). Catalysed by 3-oxoacyl-[acyl-carrier-protein] synthase I: fabB; 3-oxoacyl-[acyl-carrier-protein] synthase II: fabF.
  3-Oxostearoyl-[acp] <=> (3R)-3-Hydroxyoctadecanoyl-[acyl-carrier protein]. 3-Oxostearoyl-[acp] + NADPH + H+ <=> (3R)-3-Hydroxyoctadecanoyl-[acyl-carrier protein] + NADP+ (R07763, EC 1.1.1.100). Catalysed by 3-oxoacyl-[acyl-carrier protein] reductase: fabG, LN244_05170, LN244_11525, LN244_13255.
  (3R)-3-Hydroxyoctadecanoyl-[acyl-carrier protein] <=> (2E)-Octadecenoyl-[acp]. (3R)-3-Hydroxyoctadecanoyl-[acyl-carrier protein] <=> (2E)-Octadecenoyl-[acp] + H2O (R07764, EC 2.3.1.-, 4.2.1.-). Catalysed by 3-hydroxyacyl-[acyl-carrier-protein] dehydratase: fabZ.
  (2E)-Octadecenoyl-[acp] <=> Octadecanoyl-[acyl-carrier protein]. (2E)-Octadecenoyl-[acp] + NADH + H+ <=> Octadecanoyl-[acyl-carrier protein] + NAD+ (R07765, EC 1.3.1.9). Catalysed by enoyl-[acyl-carrier protein] reductase I: fabI.
  Retinol <=> Retinal. Retinol + NAD+ <=> Retinal + NADH + H+ (R02124, EC 1.1.1.1). Catalysed by S-(hydroxymethyl)glutathione dehydrogenase / alcohol dehydrogenase: LN244_00880.
  CoA <=> Acyl-carrier protein. CoA + Apo-[acyl-carrier protein] <=> Adenosine 3',5'-bisphosphate + Acyl-carrier protein (R01625, EC 2.7.8.7). Catalysed by holo-[acyl-carrier protein] synthase: acpS (LN244_03690).
  Pantetheine 4'-phosphate <=> Dephospho-CoA. Dephospho-CoA + H2O <=> Pantetheine 4'-phosphate + AMP (R03036, EC 3.6.1.9). Catalysed by nucleoside triphosphate diphosphatase: mazG (LN244_03705).
  Acetyl-CoA <=> Malonyl-CoA. Malonyl-CoA <=> Acetyl-CoA + CO2 (R00233, EC 4.1.1.9). Catalysed by malonyl-CoA decarboxylase: LN244_12400.
  Acetoacetyl-CoA <=> Acetoacetate. ATP + Acetoacetate + CoA <=> AMP + Diphosphate + Acetoacetyl-CoA (R01357, EC 6.2.1.16). Catalysed by acetoacetyl-CoA synthetase: LN244_08800.
  Acetoacetyl-CoA <=> (S)-3-Hydroxybutanoyl-CoA. (S)-3-Hydroxybutanoyl-CoA + NADP+ <=> Acetoacetyl-CoA + NADPH + H+ (R01976, EC 1.1.1.157). Catalysed by 3-hydroxybutyryl-CoA dehydrogenase: paaC.
  (S)-3-Hydroxybutanoyl-CoA <=> (R)-3-Hydroxybutanoyl-CoA (R03276, EC 5.1.2.3). Catalysed by 3-hydroxyacyl-CoA dehydrogenase / enoyl-CoA hydratase / 3-hydroxybutyryl-CoA epimerase / enoyl-CoA isomerase: fadB.
  (R)-3-Hydroxybutanoyl-CoA <=> Poly-beta-hydroxybutyrate. n (R)-3-Hydroxybutanoyl-CoA <=> Poly-beta-hydroxybutyrate + n CoA (R04254, EC 2.3.1.304). Catalysed by poly[(R)-3-hydroxyalkanoate] polymerase subunit PhaC: LN244_07045, phaC (LN244_07230), LN244_07370; poly[(R)-3-hydroxyalkanoate] polymerase subunit PhaE: LN244_07375.
  Crotonoyl-CoA <=> Butanoyl-CoA. Butanoyl-CoA + NAD+ <=> Crotonoyl-CoA + NADH + H+ (R01171, EC 1.3.1.44). Catalysed by enoyl-[acyl-carrier protein] reductase / trans-2-enoyl-CoA reductase (NAD+): LN244_06550.
  Propanoyl-CoA <=> Propanoyl phosphate. Propanoyl-CoA + Orthophosphate <=> Propanoyl phosphate + CoA (R00921, EC 2.3.1.8). Catalysed by phosphate acetyltransferase: LN244_03730.
  Propanoyl-CoA <=> 2-Methylacetoacetyl-CoA. Propanoyl-CoA + Acetyl-CoA <=> CoA + 2-Methylacetoacetyl-CoA (R00927, EC 2.3.1.16). Catalysed by acetyl-CoA acyltransferase: LN244_05160, LN244_05180, fadA.
  Propanoyl-CoA <=> Enzyme N6-(S-propyldihydrolipoyl)lysine. Propanoyl-CoA + Enzyme N6-(dihydrolipoyl)lysine <=> CoA + Enzyme N6-(S-propyldihydrolipoyl)lysine (R10998, EC 2.3.1.168). Catalysed by 2-oxoisovalerate dehydrogenase E2 component (dihydrolipoyl transacylase): LN244_03755.
  Fumarate <=> L-Aspartate. L-Aspartate <=> Fumarate + Ammonia (R00490, EC 4.3.1.1). Catalysed by aspartate ammonia-lyase: LN244_06195.
  L-Glutamate <=> L-Glutamine. L-Glutamine + H2O <=> L-Glutamate + Ammonia (R00256, EC 6.3.5.5). Catalysed by carbamoyl-phosphate synthase large subunit: carB; carbamoyl-phosphate synthase small subunit: carA.
  2-Oxoglutaramate <=> 2-Oxoglutarate. 2-Oxoglutaramate + H2O <=> 2-Oxoglutarate + Ammonia (R00269, EC 3.5.1.3). Catalysed by omega-amidase: LN244_14390.
  L-Glutamate <=> D-Glutamate (R00260, EC 5.1.1.3). Catalysed by glutamate racemase: murI (LN244_03590).
  2-Oxoglutarate <=> L-Glutamate. 2 L-Glutamate + NADP+ <=> L-Glutamine + 2-Oxoglutarate + NADPH + H+ (R00114, EC 1.4.1.13). Catalysed by glutamate synthase (NADPH) large chain: gltB; glutamate synthase (NADPH) small chain: LN244_01570.
  L-Glutamate <=> (S)-1-Pyrroline-5-carboxylate. (S)-1-Pyrroline-5-carboxylate + NAD+ + 2 H2O <=> L-Glutamate + NADH + H+ (R00707, EC 1.2.1.88). Catalysed by RHH-type transcriptional regulator, proline utilization regulon repressor / proline dehydrogenase / delta 1-pyrroline-5-carboxylate dehydrogenase: putA, LN244_09345.
  2-Oxoglutarate <=> L-Glutamate. L-Glutamate + NAD+ + H2O <=> 2-Oxoglutarate + Ammonia + NADH + H+ (R00243, EC 1.4.1.2). Catalysed by glutamate dehydrogenase: LN244_09500.
  (4R)-4-Hydroxy-2-oxoglutarate <=> L-erythro-4-Hydroxyglutamate. L-erythro-4-Hydroxyglutamate + 2-Oxoglutarate <=> (4R)-4-Hydroxy-2-oxoglutarate + L-Glutamate (R05052, EC 2.6.1.1). Catalysed by aspartate aminotransferase: LN244_02900, LN244_06840; aspartate aminotransferase: LN244_09895.
  L-erythro-4-Hydroxyglutamate <=> L-1-Pyrroline-3-hydroxy-5-carboxylate. L-1-Pyrroline-3-hydroxy-5-carboxylate + NAD+ + 2 H2O <=> L-erythro-4-Hydroxyglutamate + NADH + H+ (R04444, EC 1.2.1.88). Catalysed by RHH-type transcriptional regulator, proline utilization regulon repressor / proline dehydrogenase / delta 1-pyrroline-5-carboxylate dehydrogenase: putA, LN244_09345.
  L-erythro-4-Hydroxyglutamate <=> L-1-Pyrroline-3-hydroxy-5-carboxylate. L-1-Pyrroline-3-hydroxy-5-carboxylate + NADP+ + 2 H2O <=> L-erythro-4-Hydroxyglutamate + NADPH + H+ (R04445, EC 1.2.1.88). Catalysed by RHH-type transcriptional regulator, proline utilization regulon repressor / proline dehydrogenase / delta 1-pyrroline-5-carboxylate dehydrogenase: putA, LN244_09345.
  L-erythro-4-Hydroxyglutamate <=> L-4-Hydroxyglutamate semialdehyde. L-erythro-4-Hydroxyglutamate + NADH + H+ <=> L-4-Hydroxyglutamate semialdehyde + NAD+ + H2O (R05051, EC 1.2.1.88). Catalysed by RHH-type transcriptional regulator, proline utilization regulon repressor / proline dehydrogenase / delta 1-pyrroline-5-carboxylate dehydrogenase: putA, LN244_09345.
  (4R)-4-Hydroxy-2-oxoglutarate <=> L-erythro-4-Hydroxyglutamate. D-Aspartate + (4R)-4-Hydroxy-2-oxoglutarate <=> Oxaloacetate + L-erythro-4-Hydroxyglutamate (R05053, EC 2.6.1.21). Catalysed by D-alanine transaminase: LN244_02090.
  Glyoxylate <=> Glycolate. Glycolate + Acceptor <=> Glyoxylate + Reduced acceptor (R00476, EC 1.1.99.14). Catalysed by glycolate dehydrogenase FAD-linked subunit: LN244_04635; glycolate dehydrogenase FAD-binding subunit: glcE; glycolate dehydrogenase iron-sulfur subunit: glcF.
  L-Serine + Glyoxylate <=> Glycine + Hydroxypyruvate. L-Serine + Pyruvate <=> Hydroxypyruvate + L-Alanine (R00585, EC 2.6.1.51). Catalysed by alanine-glyoxylate transaminase / serine-glyoxylate transaminase / serine-pyruvate transaminase: LN244_08115.
  Hydroxypyruvate <=> 2-Hydroxy-3-oxopropanoate (R01394, EC 5.3.1.22). Catalysed by hydroxypyruvate isomerase: hyi (LN244_08175).
  alpha-Aminopropiononitrile <=> Alanine. alpha-Aminopropiononitrile + 2 H2O <=> Alanine + Ammonia (R03542, EC 3.5.5.1). Catalysed by nitrilase: LN244_09855.
  gamma-Amino-gamma-cyanobutanoate <=> Glutamate. gamma-Amino-gamma-cyanobutanoate + 2 H2O <=> Glutamate + Ammonia (R01887, EC 3.5.5.1). Catalysed by nitrilase: LN244_09855.
  Acetate <=> Acetyl adenylate. ATP + Acetate <=> Diphosphate + Acetyl adenylate (R00316, EC 6.2.1.1). Catalysed by acetyl-CoA synthetase: LN244_06455, LN244_10200, acs.
  Acetyl adenylate <=> Acetyl-CoA. Acetyl adenylate + CoA <=> AMP + Acetyl-CoA (R00236, EC 6.2.1.1). Catalysed by acetyl-CoA synthetase: LN244_06455, LN244_10200, acs.
  Acetaldehyde <=> Acetate. Acetaldehyde + NAD+ + H2O <=> Acetate + NADH + H+ (R00710, EC 1.2.1.3). Catalysed by aldehyde dehydrogenase (NAD+): LN244_06375.
  Acetaldehyde <=> Acetate. Acetaldehyde + NADP+ + H2O <=> Acetate + NADPH + H+ (R00711, EC 1.2.1.-). Catalysed by aldehyde dehydrogenase: LN244_07610.
  Acetaldehyde <=> Phosphonoacetaldehyde. Phosphonoacetaldehyde + H2O <=> Acetaldehyde + Orthophosphate (R00747, EC 3.11.1.1). Catalysed by phosphonoacetaldehyde hydrolase: LN244_10400.
  Methylphosphonate <=> alpha-D-Ribose 1-methylphosphonate 5-triphosphate. ATP + Methylphosphonate <=> alpha-D-Ribose 1-methylphosphonate 5-triphosphate + Adenine (R10185, EC 2.7.8.37). Catalysed by alpha-D-ribose 1-methylphosphonate 5-triphosphate synthase subunit PhnL: phnL (LN244_10340); alpha-D-ribose 1-methylphosphonate 5-triphosphate synthase subunit PhnI: LN244_10355; alpha-D-ribose 1-methylphosphonate 5-triphosphate synthase subunit PhnH: phnH (LN244_10360); alpha-D-ribose 1-methylphosphonate 5-triphosphate synthase subunit PhnG: phnG (LN244_10365).
  alpha-D-Ribose 1-methylphosphonate 5-triphosphate <=> alpha-D-Ribose 1-methylphosphonate 5-phosphate. alpha-D-Ribose 1-methylphosphonate 5-triphosphate + H2O <=> alpha-D-Ribose 1-methylphosphonate 5-phosphate + Diphosphate (R10186, EC 3.6.1.63). Catalysed by alpha-D-ribose 1-methylphosphonate 5-triphosphate diphosphatase: phnM (LN244_10335).
  alpha-D-Ribose 1-methylphosphonate 5-phosphate <=> alpha-D-Ribose 1,2-cyclic phosphate 5-phosphate. alpha-D-Ribose 1-methylphosphonate 5-phosphate + S-Adenosyl-L-methionine + Reduced acceptor <=> alpha-D-Ribose 1,2-cyclic phosphate 5-phosphate + Methane + L-Methionine + 5'-Deoxyadenosine + Acceptor (R10204, EC 4.7.1.1). Catalysed by alpha-D-ribose 1-methylphosphonate 5-phosphate C-P lyase: LN244_10350.
  alpha-D-Ribose 1,2-cyclic phosphate 5-phosphate <=> D-Ribose 1,5-bisphosphate. alpha-D-Ribose 1,2-cyclic phosphate 5-phosphate + H2O <=> D-Ribose 1,5-bisphosphate (R10205, EC 3.1.4.55). Catalysed by phosphoribosyl 1,2-cyclic phosphate phosphodiesterase: phnP (LN244_10325).
  D-Ribose 1,5-bisphosphate <=> 5-Phospho-alpha-D-ribose 1-diphosphate. D-Ribose 1,5-bisphosphate + ATP <=> 5-Phospho-alpha-D-ribose 1-diphosphate + ADP (R06836, EC 2.7.4.23). Catalysed by ribose 1,5-bisphosphokinase: phnN (LN244_10330), phnN (LN244_12530).
  Acetyl phosphate <=> Acetate. Acetyl phosphate + H2O <=> Acetate + Orthophosphate (R00317, EC 3.6.1.7). Catalysed by acylphosphatase: LN244_06415.
  Pyruvate <=> (R)-Lactate. (R)-Lactate + Acceptor <=> Pyruvate + Reduced acceptor (R00297, EC 1.1.99.6). Catalysed by D-lactate dehydrogenase: LN244_04310.
  Pyruvate <=> L-Cysteine. L-Cysteine + H2O <=> Hydrogen sulfide + Pyruvate + Ammonia (R00782, EC 4.4.1.13). Catalysed by cysteine-S-conjugate beta-lyase: LN244_02240.
  L-Cystine <=> Thiocysteine. L-Cystine + H2O <=> Pyruvate + Ammonia + Thiocysteine (R02408, EC 4.4.1.13). Catalysed by cysteine-S-conjugate beta-lyase: LN244_02240.
  L-Cysteate <=> 3-Sulfopyruvate. L-Cysteate + 2-Oxoglutarate <=> 3-Sulfopyruvate + L-Glutamate (R02433, EC 2.6.1.1). Catalysed by aspartate aminotransferase: LN244_02900, LN244_06840; aspartate aminotransferase: LN244_09895.
  Pyruvate <=> D-Alanine. D-Alanine + 2-Oxoglutarate <=> Pyruvate + D-Glutamate (R01148, EC 2.6.1.21). Catalysed by D-alanine transaminase: LN244_02090.
  D-Alanine <=> D-Alanyl-D-alanine. ATP + 2 D-Alanine <=> ADP + Orthophosphate + D-Alanyl-D-alanine (R01150, EC 6.3.2.4). Catalysed by D-alanine-D-alanine ligase: LN244_05255.
  Pyruvate <=> D-Alanine. D-Amino acid + Pyruvate <=> 2-Oxo acid + D-Alanine (R01344, EC 2.6.1.21). Catalysed by D-alanine transaminase: LN244_02090.
  Pyruvate <=> Mercaptopyruvate. Mercaptopyruvate + Thioredoxin <=> Hydrogen sulfide + Pyruvate + Thioredoxin disulfide (R03105, EC 2.8.1.2). Catalysed by thiosulfate/3-mercaptopyruvate sulfurtransferase: LN244_03415.
  3-Sulfinylpyruvate <=> 3-Sulfino-L-alanine. 3-Sulfino-L-alanine + 2-Oxoglutarate <=> 3-Sulfinylpyruvate + L-Glutamate (R02619, EC 2.6.1.1). Catalysed by aspartate aminotransferase: LN244_02900, LN244_06840; aspartate aminotransferase: LN244_09895.
  L-Cysteine + [Enzyme]-cysteine <=> [Enzyme]-S-sulfanylcysteine. [Enzyme]-cysteine + L-Cysteine <=> [Enzyme]-S-sulfanylcysteine + L-Alanine (R07460, EC 2.8.1.7). Catalysed by cysteine desulfurase: LN244_03515.
  Mercaptopyruvate <=> L-Cysteine. L-Cysteine + 2-Oxoglutarate <=> Mercaptopyruvate + Glutamate (R00896, EC 2.6.1.1). Catalysed by aspartate aminotransferase: LN244_02900, LN244_06840; aspartate aminotransferase: LN244_09895.
  Phosphoenolpyruvate <=> Pyruvate. Nucleoside triphosphate + Pyruvate <=> NDP + Phosphoenolpyruvate (R02320, EC 2.7.1.40). Catalysed by pyruvate kinase: pyk.
  Oxaloacetate <=> L-Aspartate. L-Aspartate + H2O + Oxygen <=> Oxaloacetate + Ammonia + Hydrogen peroxide (R00357, EC 1.4.3.16). Catalysed by L-aspartate oxidase: nadB.
  Oxaloacetate <=> Pyruvate. Oxaloacetate + 2 Sodium cation <=> Pyruvate + CO2 + 2 Sodium cation (R12212, EC 7.2.4.2). Catalysed by oxaloacetate decarboxylase (Na+ extruding) subunit alpha: oadA (LN244_02555); oxaloacetate decarboxylase (Na+ extruding) subunit gamma: LN244_02550; carboxybiotin decarboxylase: LN244_02560.
  Glyoxylate <=> Glycolate. Glycolate + NAD+ <=> Glyoxylate + NADH + H+ (R00717, EC 1.1.1.29). Catalysed by glycerate dehydrogenase: LN244_06245.
  2-Oxoglutarate <=> Succinyl-CoA. 2-Oxoglutarate + CoA + NAD+ <=> Succinyl-CoA + CO2 + NADH + H+ (R08549, EC 1.2.1.105). Catalysed by 2-oxoglutarate dehydrogenase E1 component: LN244_06920; dihydrolipoyl dehydrogenase: lpdA; 2-oxoglutarate dehydrogenase E2 component (dihydrolipoamide succinyltransferase): odhB.
  Succinate semialdehyde <=> 2,4-Dihydroxyhept-2-enedioate. Succinate semialdehyde + Pyruvate <=> 2,4-Dihydroxyhept-2-enedioate (R01647, EC 4.1.2.52). Catalysed by 4-hydroxy-2-oxoheptanedioate aldolase: hpaI (LN244_12195).
  2-Hydroxy-2,4-pentadienoate <=> 2-Hydroxy-6-oxonona-2,4-diene-1,9-dioate. 2-Hydroxy-2,4-pentadienoate + Succinate <=> 2-Hydroxy-6-oxonona-2,4-diene-1,9-dioate + H2O (R02603, EC 3.7.1.14). Catalysed by 2-hydroxy-6-oxonona-2,4-dienedioate hydrolase: LN244_12140.
  2-Hydroxy-6-oxoocta-2,4,7-trienoate <=> 3-Vinylcatechol. 3-Vinylcatechol + Oxygen <=> 2-Hydroxy-6-oxoocta-2,4,7-trienoate (R05404, EC 1.13.11.2). Catalysed by catechol 2,3-dioxygenase: LN244_11235, LN244_11380, LN244_11500, LN244_11590.
  cis-1,2-Dihydro-3-ethylcatechol <=> Ethylbenzene. Ethylbenzene + Oxygen + NADH + H+ <=> cis-1,2-Dihydro-3-ethylcatechol + NAD+ (R05440, EC 1.14.12.-). Catalysed by ethylbenzene dioxygenase subunit alpha: LN244_04480; ethylbenzene dioxygenase ferredoxin component: LN244_04475.
  2-Methylprop-2-enoyl-CoA <=> (S)-3-Hydroxyisobutyryl-CoA. 2-Methylprop-2-enoyl-CoA + H2O <=> (S)-3-Hydroxyisobutyryl-CoA (R04224, EC 4.2.1.17). Catalysed by enoyl-CoA hydratase: LN244_05000, LN244_08285; 3-hydroxyacyl-CoA dehydrogenase / enoyl-CoA hydratase / 3-hydroxybutyryl-CoA epimerase / enoyl-CoA isomerase: fadB.
  (S)-3-Hydroxyisobutyrate <=> (S)-Methylmalonate semialdehyde. (S)-3-Hydroxyisobutyrate + NAD+ <=> (S)-Methylmalonate semialdehyde + NADH + H+ (R05066, EC 1.1.1.31). Catalysed by 3-hydroxyisobutyrate dehydrogenase: mmsB (LN244_06670).
  (S)-Methylmalonate semialdehyde <=> Propanoyl-CoA. (S)-Methylmalonate semialdehyde + CoA + NAD+ <=> Propanoyl-CoA + CO2 + NADH + H+ (R00935, EC 1.2.1.27). Catalysed by malonate-semialdehyde dehydrogenase (acetylating) / methylmalonate-semialdehyde dehydrogenase: LN244_06650, LN244_13090.
  (S)-Methylmalonate semialdehyde <=> Methylmalonate. (S)-Methylmalonate semialdehyde + NAD+ + H2O <=> Methylmalonate + NADH + H+ (R03869, EC 1.2.1.3). Catalysed by aldehyde dehydrogenase (NAD+): LN244_06375.
  2-Methylpropanoyl-CoA <=> [Dihydrolipoyllysine-residue (2-methylpropanoyl)transferase] S-(2-methylpropanoyl)dihydrolipoyllysine. 2-Methylpropanoyl-CoA + Enzyme N6-(dihydrolipoyl)lysine <=> CoA + [Dihydrolipoyllysine-residue (2-methylpropanoyl)transferase] S-(2-methylpropanoyl)dihydrolipoyllysine (R02662, EC 2.3.1.168). Catalysed by 2-oxoisovalerate dehydrogenase E2 component (dihydrolipoyl transacylase): LN244_03755.
  D-Phenylalanine <=> Phenylpyruvate. D-Phenylalanine + H2O + Quinone <=> Phenylpyruvate + Ammonia + Hydroquinone (R01374, EC 1.4.5.1). Catalysed by D-amino-acid dehydrogenase: LN244_10745.
  D-Phenylalanine <=> Phenylpyruvate. D-Phenylalanine + 2-Oxoglutarate <=> Phenylpyruvate + D-Glutamate (R01582, EC 2.6.1.21). Catalysed by D-alanine transaminase: LN244_02090.
  Phenylacetic acid <=> Phenylacetaldehyde. Phenylacetaldehyde + NAD+ + H2O <=> Phenylacetic acid + NADH + H+ (R02536, EC 1.2.1.39). Catalysed by phenylacetaldehyde dehydrogenase: LN244_10010.
  L-Phenylalanine <=> 2-Phenylacetamide. L-Phenylalanine + Oxygen <=> 2-Phenylacetamide + CO2 (R00698, EC 1.11.1.21). Catalysed by catalase-peroxidase: katG (LN244_08635).
  4-Hydroxyphenylacetaldehyde <=> 4-Hydroxyphenylacetate. 4-Hydroxyphenylacetaldehyde + NAD+ + H2O <=> 4-Hydroxyphenylacetate + NADH + H+ (R02695, EC 1.2.1.39). Catalysed by phenylacetaldehyde dehydrogenase: LN244_10010.
  4-Hydroxyphenylacetate <=> 3,4-Dihydroxyphenylacetate. 4-Hydroxyphenylacetate + Oxygen + NADH + H+ <=> 3,4-Dihydroxyphenylacetate + NAD+ + H2O (R02698, EC 1.14.14.9). Catalysed by 4-hydroxyphenylacetate 3-hydroxylase, reductase component: LN244_04785, LN244_11495, LN244_12260; 4-hydroxyphenylacetate 3-monooxygenase: LN244_12255.
  Ferulate <=> Feruloyl-CoA. Ferulate + CoA + ATP <=> Feruloyl-CoA + Products of ATP breakdown (R05744, EC 6.2.1.34). Catalysed by trans-feruloyl-CoA synthase: LN244_04505.
  4-Coumaryl alcohol <=> p-Hydroxyphenyl lignin (R04007, EC 1.11.1.21). Catalysed by catalase-peroxidase: katG.
  Coniferyl alcohol <=> Guaiacyl lignin (R02596, EC 1.11.1.21). Catalysed by catalase-peroxidase: katG.
  Sinapyl alcohol <=> Syringyl lignin (R03919, EC 1.11.1.21). Catalysed by catalase-peroxidase: katG.
  Itaconate <=> Itaconyl-CoA. ATP + Itaconate + CoA <=> ADP + Orthophosphate + Itaconyl-CoA (R02404, EC 6.2.1.5). Catalysed by succinyl-CoA synthetase alpha subunit: sucD; succinyl-CoA synthetase beta subunit: sucC.
  GTP <=> GMP. GTP + H2O <=> GMP + Diphosphate (R00426, EC 3.6.1.9). Catalysed by nucleoside triphosphate diphosphatase: mazG.
  GTP <=> Guanosine 3'-diphosphate 5'-triphosphate. ATP + GTP <=> AMP + Guanosine 3'-diphosphate 5'-triphosphate (R00429, EC 2.7.6.5). Catalysed by GTP pyrophosphokinase: relA (LN244_03700); GTP diphosphokinase / guanosine-3',5'-bis(diphosphate) 3'-diphosphatase: spoT (LN244_00530).
  Guanosine 3'-diphosphate 5'-triphosphate <=> Guanosine 3',5'-bis(diphosphate). Guanosine 3'-diphosphate 5'-triphosphate + H2O <=> Guanosine 3',5'-bis(diphosphate) + Orthophosphate (R03409, EC 3.6.1.11, 3.6.1.40). Catalysed by exopolyphosphatase / guanosine-5'-triphosphate,3'-diphosphate pyrophosphatase: ppx (LN244_00705).
  Guanosine 3',5'-bis(diphosphate) <=> GDP. Guanosine 3',5'-bis(diphosphate) + H2O <=> GDP + Diphosphate (R00336, EC 3.1.7.2). Catalysed by GTP diphosphokinase / guanosine-3',5'-bis(diphosphate) 3'-diphosphatase: spoT.
  GDP <=> GTP. GTP + Pyruvate <=> GDP + Phosphoenolpyruvate (R00430, EC 2.7.1.40). Catalysed by pyruvate kinase: pyk.
  Guanine <=> GMP. GMP + Diphosphate <=> Guanine + 5-Phospho-alpha-D-ribose 1-diphosphate (R01229, EC 2.4.2.8). Catalysed by hypoxanthine phosphoribosyltransferase: LN244_03845.
  Xanthine <=> Xanthosine 5'-phosphate. Xanthosine 5'-phosphate + Diphosphate <=> Xanthine + 5-Phospho-alpha-D-ribose 1-diphosphate (R02142, EC 2.4.2.8). Catalysed by hypoxanthine phosphoribosyltransferase: LN244_03845.
  Xanthosine 5'-phosphate <=> Xanthosine. Xanthosine 5'-phosphate + H2O <=> Xanthosine + Orthophosphate (R02719, EC 3.1.3.5). Catalysed by 5'/3'-nucleotidase: surE.
  Xanthosine <=> Xanthine. Xanthosine + Orthophosphate <=> Xanthine + alpha-D-Ribose 1-phosphate (R02297, EC 2.4.2.1). Catalysed by purine/pyrimidine-nucleoside phosphorylase: LN244_01440.
  dGTP <=> dGMP. dGTP + H2O <=> dGMP + Diphosphate (R01855, EC 3.6.1.-). Catalysed by XTP/dITP diphosphohydrolase: LN244_15585.
  dGTP <=> Deoxyguanosine. dGTP + H2O <=> Deoxyguanosine + Triphosphate (R01856, EC 3.1.5.1). Catalysed by dGTPase: LN244_11000.
  Deoxyguanosine <=> dGMP. dGMP + H2O <=> Deoxyguanosine + Orthophosphate (R01968, EC 3.1.3.5). Catalysed by 5'/3'-nucleotidase: surE.
  Dihydrofolate <=> Folate. Dihydrofolate + NAD+ <=> Folate + NADH + H+ (R02235, EC 1.5.1.3). Catalysed by dihydrofolate reductase: LN244_15400.
  Folate <=> Tetrahydrofolate. Tetrahydrofolate + 2 NAD+ <=> Folate + 2 NADH + 2 H+ (R00937, EC 1.5.1.3). Catalysed by dihydrofolate reductase: LN244_15400.
  Tetrahydrofolate <=> 10-Formyltetrahydrofolate. 10-Formyltetrahydrofolate + H2O <=> Formate + Tetrahydrofolate (R00944, EC 3.5.1.10). Catalysed by formyltetrahydrofolate deformylase: purU (LN244_01095), purU (LN244_13030).
  Folinic acid <=> 5,10-Methenyltetrahydrofolate. ATP + Folinic acid + H+ <=> ADP + Orthophosphate + 5,10-Methenyltetrahydrofolate (R02301, EC 6.3.3.2). Catalysed by 5-formyltetrahydrofolate cyclo-ligase: LN244_15500.
  Tetrahydrofolate <=> 10-Formyltetrahydrofolate. L-Methionyl-tRNA + 10-Formyltetrahydrofolate <=> Tetrahydrofolate + N-Formylmethionyl-tRNA (R03940, EC 2.1.2.9). Catalysed by methionyl-tRNA formyltransferase: fmt (LN244_00075).
  Tetrahydrofolate <=> 5,10-Methenyltetrahydrofolate. 5'-Phosphoribosylglycinamide + 5,10-Methenyltetrahydrofolate + H2O <=> 5'-Phosphoribosyl-N-formylglycinamide + Tetrahydrofolate (R04326, EC 2.1.2.2). Catalysed by phosphoribosylglycinamide formyltransferase 1: purN.
  Folate <=> Tetrahydrofolate. Tetrahydrofolate + 2 NADP+ <=> Folate + 2 NADPH + 2 H+ (R00940, EC 1.5.1.3). Catalysed by dihydrofolate reductase: LN244_15400.
  Dihydrofolate <=> Folate. Dihydrofolate + NADP+ <=> Folate + NADPH + H+ (R02236, EC 1.5.1.3). Catalysed by dihydrofolate reductase: LN244_15400.
  L-Methionine <=> Methanethiol. O-Acetyl-L-homoserine + Methanethiol <=> L-Methionine + Acetate (R00651, EC 2.5.1.49). Catalysed by O-acetylhomoserine (thiol)-lyase: LN244_01620.
  Thiosulfate <=> Sulfite. Thiosulfate + Cyanide ion <=> Sulfite + Thiocyanate (R01931, EC 2.8.1.1). Catalysed by thiosulfate/3-mercaptopyruvate sulfurtransferase: LN244_03415; thiosulfate sulfurtransferase: glpE (LN244_13565).
  P1,P4-Bis(5'-adenosyl)tetraphosphate <=> ADP. P1,P4-Bis(5'-adenosyl)tetraphosphate + H2O <=> 2 ADP (R00125, EC 3.6.1.41). Catalysed by bis(5'-nucleosyl)-tetraphosphatase (symmetrical): LN244_13560.
  AMP <=> Adenine. AMP + H2O <=> Adenine + D-Ribose 5-phosphate (R00182, EC 3.2.2.4). Catalysed by pyrimidine/purine-5'-nucleotide nucleosidase: ppnN (LN244_09350).
  Adenosine <=> Adenine. Adenosine + Orthophosphate <=> Adenine + alpha-D-Ribose 1-phosphate (R01561, EC 2.4.2.1). Catalysed by purine-nucleoside/S-methyl-5'-thioadenosine phosphorylase / adenosine deaminase: pgeF; purine/pyrimidine-nucleoside phosphorylase: LN244_01440.
  ATP <=> AMP. ATP + H2O <=> AMP + Diphosphate (R00087, EC 3.6.1.9). Catalysed by nucleoside triphosphate diphosphatase: mazG.
  3',5'-Cyclic AMP <=> AMP. 3',5'-Cyclic AMP + H2O <=> AMP (R00191, EC 3.1.4.53). Catalysed by 3',5'-cyclic-AMP phosphodiesterase: LN244_01985.
  dATP <=> dADP. dATP + Pyruvate <=> dADP + Phosphoenolpyruvate (R01138, EC 2.7.1.40). Catalysed by pyruvate kinase: pyk.
  dADP <=> dAMP. ATP + dAMP <=> ADP + dADP (R01547, EC 2.7.4.3). Catalysed by adenylate kinase: adk.
  dAMP <=> Deoxyadenosine. dAMP + H2O <=> Deoxyadenosine + Orthophosphate (R02088, EC 3.1.3.5). Catalysed by 5'/3'-nucleotidase: surE.
  Cob(I)yrinate a,c diamide <=> Adenosyl cobyrinate a,c diamide. Cob(I)yrinate a,c diamide + ATP <=> Adenosyl cobyrinate a,c diamide + Triphosphate (R05220, EC 2.5.1.17). Catalysed by cob(I)alamin adenosyltransferase: LN244_13285; cob(I)alamin adenosyltransferase: cobO.
  IMP <=> Hypoxanthine. IMP + Diphosphate <=> Hypoxanthine + 5-Phospho-alpha-D-ribose 1-diphosphate (R01132, EC 2.4.2.8). Catalysed by hypoxanthine phosphoribosyltransferase: LN244_03845.
